Model Exported from COBRA Toolbox (hongzhonglu/yeast_GEM_multi_omics_analysis), a genome-scale metabolic model of Saccharomyces cerevisiae S288C: subsystems with one or two reactions

Biotin metabolism
- H+ + L-alanine + pimeloyl-CoA -> 8-amino-7-oxononanoate + CO2 + CoA in the cytoplasm. 8-amino-7-oxononanoate synthase, no gene assigned. model.S(601,77) curated (PR #222)

Propanoate metabolism
- dihydroxyacetone phosphate -> methylglyoxal + phosphate in the cytoplasm. methylglyoxal synthase, no gene assigned.

Superoxide metabolism
- 2 H+ + 2 superoxide -> hydrogen peroxide + oxygen in the cytoplasm. superoxide:superoxide oxidoreductase, encoded by SOD2. added after new annotation (PR #142) | rxnDirection curated (PR #227)
- 2 H+ + 2 superoxide -> hydrogen peroxide + oxygen in the cytoplasm. superoxide:superoxide oxidoreductase, encoded by SOD1. added after new annotation (PR #142) | rxnDirection curated (PR #227)

Transport [m, v]
- Zn(2+) (s_4026) <-> Zn(2+) (s_4027) in the cytoplasm. Zinc transporter YKE4, encoded by ZRC1 or COT1. added after new annotation (PR #142)

Cellular response to anaerobic conditions
- fumarate + H+ + NADH -> NAD + succinate in the cytoplasm. succinate:NAD+ oxidoreductase, encoded by OSM1. added after new annotation (PR #142) | rxnDirection curated (PR #227)

Lipoic acid metabolism
- octanoyl-ACP + Apoprotein <-> ACP1 + Protein N6-(octanoyl)lysine in the cytoplasm. octanoyl-[acp]:protein N6-octanoyltransferase, encoded by LIP2. added after new annotation (PR #142)
- Apoprotein + Lipoyl-[acp] <-> ACP1 + Protein N6-(lipoyl)lysine in the cytoplasm. lipoyl-[acp]:protein N6-lipoyltransferase, encoded by LIP2. added after new annotation (PR #142)

Ascorbate and aldarate metabolism
- 2 H2O + NAD + D-Glucuronolactone -> 3 H+ + NADH + D-Glucarate in the cytoplasm. D-Glucuronolactone:NAD+ oxidoreductase, encoded by HFD1. added after new annotation (PR #142) | rxnDirection curated (PR #227)
- H2O + NAD + 4-Trimethylammoniobutanal <-> 2 H+ + NADH + 4-Trimethylammoniobutanoate in the cytoplasm. 4-Trimethylammoniobutanal:NAD+ 1-oxidoreductase; 4-Trimethylammoniobutanal:NAD+ oxidoreductase, encoded by HFD1. added after new annotation (PR #142) | model.S(601,3658) curated (PR #222)

Insect hormone biosynthesis
- H2O + NAD + 2-trans,6-trans-Farnesal <-> 2 H+ + NADH + Farnesoic acid in the cytoplasm. farnesal:NAD+ oxidoreductase, encoded by HFD1. added after new annotation (PR #142) | model.S(601,3668) curated (PR #222)

Taurine and hypotaurine metabolism
- H2O + cysteamine S-phosphate -> phosphate + cysteamine in the cytoplasm. alkaline phosphatase, no gene assigned.
- oxygen + cysteamine -> H+ + hypotaurine in the cytoplasm. Cysteamine:oxygen oxidoreductase, no gene assigned.